oleate biosynthesis II (animals and fungi) in Bacteroides caecimuris
Subsystem of I48 (AGStecher/OMM12-Resource), a genome-scale metabolic model of Bacteroides caecimuris. It holds 14 reactions.

reaction | equation | compartment | EC | gene rule | PMID
rxn00943_c0: Palmitoyl-CoA hydrolase | H2O + Palmitoyl-CoA → H+ + CoA + Palmitate | cytosol | 3.1.2.2 | - | -
rxn08439_c0: decanoyl-CoA hydrolase | H2O + Decanoyl-CoA → H+ + CoA + Decanoate | cytosol | 3.1.2.2 | - | -
rxn08440_c0: lauroyl-CoA hydrolase | H2O + Lauroyl-CoA → H+ + CoA + ddca | cytosol | 3.1.2.2 | - | -
rxn08441_c0: myristoyl-CoA hydrolase | H2O + Myristoyl-CoA → H+ + CoA + Myristic acid | cytosol | 3.1.2.2 | - | -
rxn08444_c0: Stearoyl-CoA hydrolase | H2O + strcoa → H+ + CoA + ocdca | cytosol | 3.1.2.2 | - | -
rxn11710_c0: Icosanoyl-CoA hydrolase | H2O + Icosanoyl-CoA → 2 H+ + CoA + Arachidic acid | cytosol | 3.1.2.2 | - | -
rxn11711_c0: Oleoyl-CoA hydrolase | H2O + Oleoyl-CoA → H+ + CoA + Oleate | cytosol | 3.1.2.2 | - | -
rxn11712_c0: Linoleoyl-CoA hydrolase | H2O + Linoleoyl-CoA → 2 H+ + CoA + Linoleate | cytosol | 3.1.2.2 | - | -
rxn11713_c0: rxn11713 | H2O + alpha-Linolenoyl-CoA → 2 H+ + CoA + Linolenate | cytosol | 3.1.2.2 | - | -
rxn11714_c0: rxn11714 | H2O + (5Z,8Z,11Z,14Z,17Z)-Icosapentaenoyl-CoA → 2 H+ + CoA + Eicosapentaenoic acid | cytosol | 3.1.2.2 | - | -
rxn11715_c0: rxn11715 | H2O + (4Z,7Z,10Z,13Z,16Z,19Z)-Docosahexaenoyl-CoA → 2 H+ + CoA + Docosahexaenoic acid | cytosol | 3.1.2.2 | - | -
rxn11716_c0: rxn11716 | H2O + gamma-Linolenoyl-CoA → 2 H+ + CoA + Gamolenic acid | cytosol | 3.1.2.2 | - | -
rxn11717_c0: rxn11717 | H2O + 8,11,14-Icosatrienoyl-CoA → 2 H+ + CoA + 8,11,14-Icosatrienoate | cytosol | 3.1.2.2 | - | -
rxn11718_c0: rxn11718 | H2O + Arachidonyl-CoA → 2 H+ + CoA + Arachidonate | cytosol | 3.1.2.2 | - | -